Path2Models BMID000000142402: Alanine, aspartate and glutamate metabolism
Organism: Pseudomonas putida (strain BIRD-1)
27 reactions and 32 genes.
The model assigns no subsystems; reactions are grouped by the KEGG pathway of their KEGG reaction, so a group may be only a fragment of its pathway. Arrows are two-way because the pipeline did not curate directions.

reaction | equation | compartment | EC | gene rule | PMID
5-phosphoribosylamine:diphosphate phospho-alpha-D-ribosyltransferase (glutamate-amidating) | H2O + L-glutamine zwitterion + 5-phosphoribosyl diphosphate <-> diphosphate(3-) + 5-phosphonato-D-ribosylaminium(1-) + L-glutamate | intracellular | 2.4.2.14 | PPUBIRD1_3670 | -
hydrogen-carbonate:L-glutamine amido-ligase (ADP-forming, carbamate-phosphorylating) | H2O + 2 ATP + L-glutamine zwitterion + bicarbonate <-> 2 H(+) + carbamoyl phosphate(2-) + 2 ADP + L-glutamate + phosphate | intracellular | 6.3.5.5 | PPUBIRD1_4425 or PPUBIRD1_4426 | -
carbamoyl-phosphate:L-aspartate carbamoyltransferase | H(+) + N-carbamoyl-L-aspartate(2-) + phosphate <-> carbamoyl phosphate(2-) + L-aspartate(1-) | intracellular | 2.1.3.2 | PPUBIRD1_4786 | -
IMP:L-aspartate ligase (GDP-forming) | H(+) + IMP(2-) + L-aspartate(1-) + GTP <-> 2 H(+) + GDP(2-) + N(6)-(1,2-dicarboxylatoethyl)-AMP(4-) + phosphate | intracellular | 6.3.4.4 | PPUBIRD1_4676 | -
N6-(1,2-dicarboxyethyl)AMP AMP-lyase (fumarate-forming) | AMP + fumarate(2-) <-> N(6)-(1,2-dicarboxylatoethyl)-AMP(4-) | intracellular | 4.3.2.2 | PPUBIRD1_1798 | -
L-aspartate:L-glutamine amido-ligase (AMP-forming) | H2O + ATP + L-glutamine zwitterion + L-aspartate(1-) <-> H(+) + diphosphate(3-) + AMP + L-asparagine zwitterion + L-glutamate | intracellular | 6.3.5.4 | PPUBIRD1_3863 or PPUBIRD1_0534 or PPUBIRD1_1205 or PPUBIRD1_3225 or PPUBIRD1_1783 or PPUBIRD1_4864 or PPUBIRD1_4865 | -
L-Asparagine amidohydrolase | NH4(+) + L-aspartate(1-) <-> L-asparagine zwitterion + H2O | intracellular | 3.5.1.1, 3.5.1.38, 3.5.5.4 | PPUBIRD1_0534 or PPUBIRD1_1205 or PPUBIRD1_3225 or PPUBIRD1_3863 | -
L-aspartate:ammonia ligase (AMP-forming) | H(+) + diphosphate(3-) + AMP + L-asparagine zwitterion <-> NH4(+) + ATP + L-aspartate(1-) | intracellular | 6.3.1.1, 6.3.5.4 | PPUBIRD1_0534 or PPUBIRD1_1205 or PPUBIRD1_3225 or PPUBIRD1_3863 | -
L-Aspartic acid:oxygen oxidoreductase (deaminating) | H2O + dioxygen + L-aspartate(1-) <-> NH4(+) + hydrogen peroxide + oxaloacetate | intracellular | 1.4.3.15, 1.4.3.16, 1.4.3.2 | PPUBIRD1_4131 | -
L-Aspartate ammonia-lyase | NH4(+) + fumarate(2-) <-> L-aspartate(1-) | intracellular | 3.5.1.38, 4.3.1.1 | PPUBIRD1_0008 or PPUBIRD1_3225 | -
L-Citrulline:L-aspartate ligase (AMP-forming) | H(+) + diphosphate(3-) + AMP + (N(omega)-L-arginino)succinate(1-) <-> L-citrulline zwitterion + ATP + L-aspartate(1-) | intracellular | 6.3.4.5 | PPUBIRD1_1138 | -
L-alanine:oxaloacetate aminotransferase | pyruvate + L-aspartate(1-) <-> L-alanine zwitterion + oxaloacetate | intracellular | 2.6.1.12 | PPUBIRD1_3743 | -
L-Alanine:2-oxoglutarate aminotransferase | pyruvate + L-glutamate <-> 2-oxoglutarate + L-alanine zwitterion | intracellular | 2.6.1.2 | PPUBIRD1_3743 | -
L-Glutamate:NADP+ oxidoreductase (transaminating) | H(+) + 2-oxoglutarate + L-glutamine zwitterion + NADPH <-> NADP(+) + 2 L-glutamate | intracellular | 1.4.1.13 | PPUBIRD1_1783 or PPUBIRD1_4864 or PPUBIRD1_4865 or PPUBIRD1_0715 or PPUBIRD1_3574 or PPUBIRD1_3863 | -
L-glutamate:NAD+ oxidoreductase (transaminating) | H(+) + NADH(2-) + 2-oxoglutarate + L-glutamine zwitterion <-> NAD(+) + 2 L-glutamate | intracellular | 1.4.1.14 | PPUBIRD1_1783 or PPUBIRD1_4864 or PPUBIRD1_4865 or PPUBIRD1_0715 or PPUBIRD1_3574 or PPUBIRD1_3863 | -
L-glutamate:NAD+ oxidoreductase (deaminating) | H2O + NAD(+) + L-glutamate <-> H(+) + NADH(2-) + NH4(+) + 2-oxoglutarate | intracellular | 1.4.1.2, 1.4.1.3, 1.4.1.4 | PPUBIRD1_3574 or PPUBIRD1_0715 or PPUBIRD1_1783 or PPUBIRD1_4864 or PPUBIRD1_4865 | -
L-Glutamate:NADP+ oxidoreductase (deaminating) | H2O + NADP(+) + L-glutamate <-> H(+) + NH4(+) + 2-oxoglutarate + NADPH | intracellular | 1.4.1.13, 1.4.1.2, 1.4.1.3, 1.4.1.4 | PPUBIRD1_0715 or PPUBIRD1_1783 or PPUBIRD1_3574 or PPUBIRD1_4864 or PPUBIRD1_4865 | -
L-Aspartate:2-oxoglutarate aminotransferase | oxaloacetate + L-glutamate <-> 2-oxoglutarate + L-aspartate(1-) | intracellular | 2.6.1.1 | PPUBIRD1_3743 | -
L-Glutamate:ammonia ligase (ADP-forming) | H(+) + L-glutamine zwitterion + ADP + phosphate <-> NH4(+) + ATP + L-glutamate | intracellular | 6.3.1.2 | PPUBIRD1_1351 or PPUBIRD1_1443 or PPUBIRD1_2584 or PPUBIRD1_3473 or PPUBIRD1_4835 or PPUBIRD1_4978 or PPUBIRD1_4979 or PPUBIRD1_5092 or PPUBIRD1_3162 or PPUBIRD1_3225 | -
L-Glutamine amidohydrolase | H2O + L-glutamine zwitterion <-> NH4(+) + L-glutamate | intracellular | 1.4.1.13, 1.4.7.1, 3.5.1.2, 3.5.1.38, 4.3.3.6, 6.3.5.4, 6.3.5.5 | PPUBIRD1_3162 or PPUBIRD1_3225 or PPUBIRD1_1351 or PPUBIRD1_1443 or PPUBIRD1_2584 or PPUBIRD1_3473 or PPUBIRD1_4835 or PPUBIRD1_4978 or PPUBIRD1_4979 or PPUBIRD1_5092 | -
(S)-1-pyrroline-5-carboxylate:NAD+ oxidoreductase | 2 H2O + (S)-1-pyrroline-5-carboxylate + NAD(+) <-> H(+) + NADH(2-) + L-glutamate | intracellular | 1.5.1.-, 1.5.1.12 | PPUBIRD1_4730 | -
(S)-1-pyrroline-5-carboxylate:NADP+ oxidoreductase | 2 H2O + (S)-1-pyrroline-5-carboxylate + NADP(+) <-> H(+) + NADPH + L-glutamate | intracellular | 1.5.1.12 | PPUBIRD1_4730 | -
L-glutamine:D-fructose-6-phosphate isomerase (deaminating) | L-glutamine zwitterion + beta-D-fructofuranose 6-phosphate(2-) <-> 2-ammonio-2-deoxy-D-glucopyranose 6-phosphate(1-) + L-glutamate | intracellular | 2.6.1.16 | PPUBIRD1_0055 | -
L-Alanine:NAD+ oxidoreductase (deaminating) | H2O + L-alanine zwitterion + NAD(+) <-> H(+) + NADH(2-) + NH4(+) + pyruvate | intracellular | 1.4.1.1 | PPUBIRD1_3743 | -
Carbon-dioxide:ammonia ligase (ADP-forming,carbamate-phosphorylating) | 3 H(+) + carbamoyl phosphate(2-) + 2 ADP + phosphate <-> CO(2) + NH4(+) + H2O + 2 ATP | intracellular | 6.3.4.16 | PPUBIRD1_1049 | -
L-Alanine:glyoxylate aminotransferase | pyruvate + glycine <-> L-alanine zwitterion + glyoxylate | intracellular | 2.6.1.44 | PPUBIRD1_3743 | -
2-(Nomega-L-arginino)succinate arginine-lyase (fumarate-forming) | L-argininium(1+) + fumarate(2-) <-> (N(omega)-L-arginino)succinate(1-) | intracellular | 4.3.2.1 | PPUBIRD1_0213 | -